A KEGG organism pathway
Organism: Pelolinea submarina (Prokaryotes > Bacteria > Chloroflexota > Pelolinea) (part 3 of 5)
The steps and any description are KEGG's general ones. This genome's genes are matched to them by orthology.

## Further reactions
* But-2-enoyl-[acyl-carrier protein] <=> Butyryl-[acp]. Butyryl-[acp] + NADP+ <=> But-2-enoyl-[acyl-carrier protein] + NADPH + H+ (R04430, EC 1.3.1.104). Catalysed by enoyl-[acyl-carrier protein] reductase III: Pelsub_P1998.
* 3-Oxohexanoyl-[acp] <=> (3R)-3-Hydroxyhexanoyl-[acyl-carrier protein]. (3R)-3-Hydroxyhexanoyl-[acyl-carrier protein] + NADP+ <=> 3-Oxohexanoyl-[acp] + NADPH + H+ (R04953, EC 1.1.1.100). Catalysed by 3-oxoacyl-[acyl-carrier protein] reductase: Pelsub_P0307, Pelsub_P0924, Pelsub_P0956, Pelsub_P1799, Pelsub_P2505.
* trans-Hex-2-enoyl-[acp] <=> Hexanoyl-[acp]. Hexanoyl-[acp] + NADP+ <=> trans-Hex-2-enoyl-[acp] + NADPH + H+ (R04956, EC 1.3.1.104). Catalysed by enoyl-[acyl-carrier protein] reductase III: Pelsub_P1998.
* 3-Oxooctanoyl-[acp] <=> (3R)-3-Hydroxyoctanoyl-[acyl-carrier protein]. (3R)-3-Hydroxyoctanoyl-[acyl-carrier protein] + NADP+ <=> 3-Oxooctanoyl-[acp] + NADPH + H+ (R04536, EC 1.1.1.100). Catalysed by 3-oxoacyl-[acyl-carrier protein] reductase: Pelsub_P0307, Pelsub_P0924, Pelsub_P0956, Pelsub_P1799, Pelsub_P2505.
* trans-Oct-2-enoyl-[acp] <=> Octanoyl-[acp]. Octanoyl-[acp] + NADP+ <=> trans-Oct-2-enoyl-[acp] + NADPH + H+ (R04959, EC 1.3.1.104). Catalysed by enoyl-[acyl-carrier protein] reductase III: Pelsub_P1998.
* 3-Oxodecanoyl-[acp] <=> (3R)-3-Hydroxydecanoyl-[acyl-carrier protein]. (3R)-3-Hydroxydecanoyl-[acyl-carrier protein] + NADP+ <=> 3-Oxodecanoyl-[acp] + NADPH (R04534, EC 1.1.1.100). Catalysed by 3-oxoacyl-[acyl-carrier protein] reductase: Pelsub_P0307, Pelsub_P0924, Pelsub_P0956, Pelsub_P1799, Pelsub_P2505.
* trans-Dec-2-enoyl-[acp] <=> Decanoyl-[acp]. Decanoyl-[acp] + NADP+ <=> trans-Dec-2-enoyl-[acp] + NADPH + H+ (R04962, EC 1.3.1.104). Catalysed by enoyl-[acyl-carrier protein] reductase III: Pelsub_P1998.
* 3-Oxododecanoyl-[acp] <=> (3R)-3-Hydroxydodecanoyl-[acyl-carrier protein]. (3R)-3-Hydroxydodecanoyl-[acyl-carrier protein] + NADP+ <=> 3-Oxododecanoyl-[acp] + NADPH + H+ (R04964, EC 1.1.1.100). Catalysed by 3-oxoacyl-[acyl-carrier protein] reductase: Pelsub_P0307, Pelsub_P0924, Pelsub_P0956, Pelsub_P1799, Pelsub_P2505.
* trans-Dodec-2-enoyl-[acp] <=> Dodecanoyl-[acyl-carrier protein]. Dodecanoyl-[acyl-carrier protein] + NADP+ <=> trans-Dodec-2-enoyl-[acp] + NADPH + H+ (R04725, EC 1.3.1.104). Catalysed by enoyl-[acyl-carrier protein] reductase III: Pelsub_P1998.
* 3-Oxotetradecanoyl-[acp] <=> (3R)-3-Hydroxytetradecanoyl-[acyl-carrier protein]. (3R)-3-Hydroxytetradecanoyl-[acyl-carrier protein] + NADP+ <=> 3-Oxotetradecanoyl-[acp] + NADPH + H+ (R04566, EC 1.1.1.100). Catalysed by 3-oxoacyl-[acyl-carrier protein] reductase: Pelsub_P0307, Pelsub_P0924, Pelsub_P0956, Pelsub_P1799, Pelsub_P2505.
* trans-Tetradec-2-enoyl-[acp] <=> Tetradecanoyl-[acp]. Tetradecanoyl-[acp] + NADP+ <=> trans-Tetradec-2-enoyl-[acp] + NADPH + H+ (R04967, EC 1.3.1.104). Catalysed by enoyl-[acyl-carrier protein] reductase III: Pelsub_P1998.
* 3-Oxohexadecanoyl-[acp] <=> (3R)-3-Hydroxypalmitoyl-[acyl-carrier protein]. (3R)-3-Hydroxypalmitoyl-[acyl-carrier protein] + NADP+ <=> 3-Oxohexadecanoyl-[acp] + NADPH + H+ (R04543, EC 1.1.1.100). Catalysed by 3-oxoacyl-[acyl-carrier protein] reductase: Pelsub_P0307, Pelsub_P0924, Pelsub_P0956, Pelsub_P1799, Pelsub_P2505.
* trans-Hexadec-2-enoyl-[acp] <=> Hexadecanoyl-[acp]. Hexadecanoyl-[acp] + NADP+ <=> trans-Hexadec-2-enoyl-[acp] + NADPH + H+ (R04970, EC 1.3.1.104). Catalysed by enoyl-[acyl-carrier protein] reductase III: Pelsub_P1998.
* 3-Oxohexanoyl-CoA <=> Butanoyl-CoA + Acetyl-CoA. Acetyl-CoA + Butanoyl-CoA <=> CoA + 3-Oxohexanoyl-CoA (R01177, EC 2.3.1.9). Catalysed by acetyl-CoA C-acetyltransferase: Pelsub_P0186, Pelsub_P2000.
* Acetyl-CoA <=> Malonyl-CoA. ATP + Acetyl-CoA + HCO3- <=> ADP + Orthophosphate + Malonyl-CoA (R00742, EC 6.4.1.2). Catalysed by acetyl-CoA carboxylase, biotin carboxylase subunit: Pelsub_P0863.
* Acetaldehyde <=> Acetyl-CoA. Acetaldehyde + CoA + NAD+ <=> Acetyl-CoA + NADH + H+ (R00228, EC 1.2.1.10). Catalysed by acetaldehyde dehydrogenase (acetylating): Pelsub_P0764; acetaldehyde dehydrogenase / alcohol dehydrogenase: Pelsub_P2016.
* Pyruvate <=> Phosphoenolpyruvate. ATP + Pyruvate + Orthophosphate <=> AMP + Phosphoenolpyruvate + Diphosphate (R00206, EC 2.7.9.1). Catalysed by pyruvate, orthophosphate dikinase: Pelsub_P2172.
* Homoisocitrate <=> 2-Oxoadipate. Homoisocitrate + NAD+ <=> 2-Oxoadipate + CO2 + NADH + H+ (R01934, EC 1.1.1.87). Catalysed by homoisocitrate dehydrogenase: Pelsub_P2051.
* (2S)-Ethylmalonyl-CoA <=> (2R)-Ethylmalonyl-CoA (R09979, EC 5.1.99.1). Catalysed by methylmalonyl-CoA/ethylmalonyl-CoA epimerase: Pelsub_P2370.
* 2-Oxoglutarate <=> L-Glutamate. L-Glutamate + NADP+ + H2O <=> 2-Oxoglutarate + Ammonia + NADPH + H+ (R00248, EC 1.4.1.13). Catalysed by glutamate synthase (NADPH) large chain: Pelsub_P1877; glutamate synthase (NADPH) small chain: Pelsub_P2795.
* 5'-Methylthioadenosine <=> S-Methyl-5-thio-D-ribose 1-phosphate. 5'-Methylthioadenosine + Orthophosphate <=> Adenine + S-Methyl-5-thio-D-ribose 1-phosphate (R01402, EC 2.4.2.28). Catalysed by 5'-methylthioadenosine phosphorylase: Pelsub_P1423; purine-nucleoside/S-methyl-5'-thioadenosine phosphorylase / adenosine deaminase: Pelsub_P1707.
* S-Methyl-5-thio-D-ribose 1-phosphate <=> S-Methyl-5-thio-D-ribulose 1-phosphate (R04420, EC 5.3.1.23). Catalysed by methylthioribose-1-phosphate isomerase: Pelsub_P2158.
* 2-Hydroxy-3-keto-5-methylthiopentenyl-1-phosphate <=> 1,2-Dihydroxy-5-(methylthio)pent-1-en-3-one. 2-Hydroxy-3-keto-5-methylthiopentenyl-1-phosphate + H2O <=> 1,2-Dihydroxy-5-(methylthio)pent-1-en-3-one + Orthophosphate (R07394, EC 3.1.3.87). Catalysed by 2-hydroxy-3-keto-5-methylthiopentenyl-1-phosphate phosphatase: Pelsub_P1020.
* 1-(5'-Phosphoribosyl)-5-amino-4-(N-succinocarboxamide)-imidazole <=> 1-(5'-Phosphoribosyl)-5-amino-4-imidazolecarboxamide. 1-(5'-Phosphoribosyl)-5-amino-4-(N-succinocarboxamide)-imidazole <=> Fumarate + 1-(5'-Phosphoribosyl)-5-amino-4-imidazolecarboxamide (R04559, EC 4.3.2.2). Catalysed by adenylosuccinate lyase: Pelsub_P0406.
* Isopentenyl phosphate <=> Isopentenyl diphosphate. ATP + Isopentenyl phosphate <=> ADP + Isopentenyl diphosphate (R10093, EC 2.7.4.26). Catalysed by isopentenyl phosphate kinase: Pelsub_P1567.
* (5S,6S)-6-Amino-5-hydroxycyclohexa-1,3-diene-1-carboxylate <=> (1R,6S)-6-Amino-5-oxocyclohex-2-ene-1-carboxylate (R09707, EC 5.3.3.17). Catalysed by trans-2,3-dihydro-3-hydroxyanthranilate isomerase: Pelsub_P0472.
* L-Lysine <=> D-Lysine (R00460, EC 5.1.1.10). Catalysed by amino-acid racemase: Pelsub_P0475.
* Hydroxypyruvate <=> D-Glycerate. D-Glycerate + NAD+ <=> Hydroxypyruvate + NADH + H+ (R01388, EC 1.1.1.26). Catalysed by glyoxylate reductase: Pelsub_P2247.
* D-Glycerate <=> 2-Phospho-D-glycerate. D-Glycerate + ATP <=> 2-Phospho-D-glycerate + ADP (R08572, EC 2.7.1.165). Catalysed by glycerate 2-kinase: Pelsub_P1841.
* L-Glutamate <=> L-Glutamyl-tRNA(Glu). tRNA(Glu) + L-Glutamate + ATP <=> L-Glutamyl-tRNA(Glu) + Diphosphate + AMP (R05578, EC 6.1.1.17). Catalysed by glutamyl-tRNA synthetase: Pelsub_P1854.
* (S)-4-Amino-5-oxopentanoate <=> 5-Aminolevulinate. 5-Aminolevulinate <=> (S)-4-Amino-5-oxopentanoate (R02272, EC 5.4.3.8). Catalysed by glutamate-1-semialdehyde 2,1-aminomutase: Pelsub_P0597, Pelsub_P0752, Pelsub_P2852, Pelsub_P2855.
* Uroporphyrinogen III <=> Coproporphyrinogen III. Uroporphyrinogen III <=> Coproporphyrinogen III + 4 CO2 (R03197, EC 4.1.1.37). Catalysed by uroporphyrinogen decarboxylase: Pelsub_P0500, Pelsub_P1729, Pelsub_P2395, Pelsub_P2861.
* Protoporphyrinogen IX <=> Protoporphyrin. Protoporphyrinogen IX + 3 Quinone <=> Protoporphyrin + 3 Hydroquinone (R09489, EC 1.3.5.3). Catalysed by menaquinone-dependent protoporphyrinogen oxidase: Pelsub_P1818, Pelsub_P2907.
* D-Ribulose 1,5-bisphosphate <=> 2-Phosphoglycolate + 3-Phospho-D-glycerate. D-Ribulose 1,5-bisphosphate + Oxygen <=> 3-Phospho-D-glycerate + 2-Phosphoglycolate (R03140, EC 4.1.1.39). Catalysed by ribulose-bisphosphate carboxylase large chain: Pelsub_P0755.
* 3-Ketoglutaryl-[acp] methyl ester <=> 3-Hydroxyglutaryl-[acp] methyl ester. 3-Ketoglutaryl-[acp] methyl ester + NADPH + H+ <=> 3-Hydroxyglutaryl-[acp] methyl ester + NADP+ (R10116, EC 1.1.1.100). Catalysed by 3-oxoacyl-[acyl-carrier protein] reductase: Pelsub_P0307, Pelsub_P0924, Pelsub_P0956, Pelsub_P1799, Pelsub_P2505.
* 3-Ketopimeloyl-[acp] methyl ester <=> 3-Hydroxypimeloyl-[acp] methyl ester. 3-Ketopimeloyl-[acp] methyl ester + NADPH + H+ <=> 3-Hydroxypimeloyl-[acp] methyl ester + NADP+ (R10120, EC 1.1.1.100). Catalysed by 3-oxoacyl-[acyl-carrier protein] reductase: Pelsub_P0307, Pelsub_P0924, Pelsub_P0956, Pelsub_P1799, Pelsub_P2505.
* Uridine <=> alpha-D-Ribose 1-phosphate. Uridine + Orthophosphate <=> Uracil + alpha-D-Ribose 1-phosphate (R01876, EC 2.4.2.2, 2.4.2.3). Catalysed by pyrimidine-nucleoside phosphorylase: Pelsub_P1408; uridine phosphorylase: Pelsub_P2777, Pelsub_P2921.
* D-Ribulose 1-phosphate <=> Glycerone phosphate. D-Ribulose 1-phosphate <=> Glycerone phosphate + Glycolaldehyde (R12696, EC 4.1.2.17). Catalysed by L-fuculose-phosphate aldolase: Pelsub_P0596, Pelsub_P0753.
* Riboflavin <=> FMN. ATP + Riboflavin <=> ADP + FMN (R00549, EC 2.7.1.26). Catalysed by riboflavin kinase / FMN adenylyltransferase: Pelsub_P2737.
* FMN <=> FAD. ATP + FMN <=> Diphosphate + FAD (R00161, EC 2.7.7.2). Catalysed by riboflavin kinase / FMN adenylyltransferase: Pelsub_P2737.
* Xylitol <=> D-Xylulose. Xylitol + NAD+ <=> D-Xylulose + NADH + H+ (R01896, EC 1.1.1.14). Catalysed by L-iditol 2-dehydrogenase: Pelsub_P0308, Pelsub_P0904, Pelsub_P0936, Pelsub_P2504.
* D-Xylulose <=> D-Xylulose 5-phosphate. ATP + D-Xylulose <=> ADP + D-Xylulose 5-phosphate (R01639, EC 2.7.1.17). Catalysed by xylulokinase: Pelsub_P0599, Pelsub_P0938, Pelsub_P0966, Pelsub_P1049, Pelsub_P3017.
* N-Succinyl-LL-2,6-diaminoheptanedioate <=> LL-2,6-Diaminoheptanedioate. N-Succinyl-LL-2,6-diaminoheptanedioate + H2O <=> Succinate + LL-2,6-Diaminoheptanedioate (R02734, EC 3.5.1.18). Catalysed by succinyl-diaminopimelate desuccinylase: Pelsub_P0604, Pelsub_P2781.
* trans-Cinnamate <=> cis-3-(3-Carboxyethenyl)-3,5-cyclohexadiene-1,2-diol. trans-Cinnamate + Oxygen + NADH + H+ <=> cis-3-(3-Carboxyethenyl)-3,5-cyclohexadiene-1,2-diol + NAD+ (R06783, EC 1.14.12.19). Catalysed by 3-phenylpropionate/trans-cinnamate dioxygenase ferredoxin reductase component: Pelsub_P2173.
* 2,5-Diamino-6-(5-phospho-D-ribosylamino)pyrimidin-4(3H)-one <=> 2,5-Diamino-6-(5-phospho-D-ribitylamino)pyrimidin-4(3H)-one. 2,5-Diamino-6-(5-phospho-D-ribosylamino)pyrimidin-4(3H)-one + NADH + H+ <=> 2,5-Diamino-6-(5-phospho-D-ribitylamino)pyrimidin-4(3H)-one + NAD+ (R09375, EC 1.1.1.302). Catalysed by 2,5-diamino-6-(ribosylamino)-4(3H)-pyrimidinone 5'-phosphate reductase: Pelsub_P2783.
* L-Formylkynurenine <=> L-Kynurenine. L-Formylkynurenine + H2O <=> Formate + L-Kynurenine (R01959, EC 3.5.1.9). Catalysed by arylformamidase: Pelsub_P1999.
* Nicotinate D-ribonucleotide <=> Deamino-NAD+. ATP + Nicotinate D-ribonucleotide <=> Diphosphate + Deamino-NAD+ (R03005, EC 2.7.7.18). Catalysed by nicotinate-nucleotide adenylyltransferase: Pelsub_P1487.
* Deamino-NAD+ <=> NAD+. ATP + Deamino-NAD+ + Ammonia <=> AMP + Diphosphate + NAD+ (R00189, EC 6.3.1.5). Catalysed by NAD+ synthase: Pelsub_P0181, Pelsub_P1880.
* (Z)-But-2-ene-1,2,3-tricarboxylate <=> (2S,3R)-3-Hydroxybutane-1,2,3-tricarboxylate. (2S,3R)-3-Hydroxybutane-1,2,3-tricarboxylate <=> (Z)-But-2-ene-1,2,3-tricarboxylate + H2O (R04425, EC 4.2.1.99). Catalysed by aconitate hydratase A / 2-methylisocitrate dehydratase: Pelsub_P2846.
* L-Leucine <=> 4-Methyl-2-oxopentanoate. L-Leucine + 2-Oxoglutarate <=> 4-Methyl-2-oxopentanoate + L-Glutamate (R01090, EC 2.6.1.42). Catalysed by branched-chain amino acid aminotransferase: Pelsub_P0437.
* 4-Methyl-2-oxopentanoate + Thiamin diphosphate <=> 3-Methyl-1-hydroxybutyl-ThPP + CO2 (R07601, EC 1.2.4.4). Catalysed by 2-oxoisovalerate dehydrogenase E1 component: Pelsub_P0234, Pelsub_P0923.
* 3-Methyl-1-hydroxybutyl-ThPP + Enzyme N6-(lipoyl)lysine <=> [Dihydrolipoyllysine-residue (2-methylpropanoyl)transferase] S-(3-methylbutanoyl)dihydrolipoyllysine + Thiamin diphosphate (R07602, EC 1.2.4.4). Catalysed by 2-oxoisovalerate dehydrogenase E1 component: Pelsub_P0234, Pelsub_P0923.
* Oxaloacetate <=> L-Aspartate. L-Aspartate + 2-Oxoglutarate <=> Oxaloacetate + L-Glutamate (R00355, EC 2.6.1.1). Catalysed by aspartate aminotransferase: Pelsub_P1216.
* CO2 <=> Formylmethanofuran. Formylmethanofuran + 2 Oxidized ferredoxin + H2O <=> Methanofuran + 2 Reduced ferredoxin + CO2 + 2 H+ (R03015, EC 1.2.7.12). Catalysed by 4Fe-4S ferredoxin: Pelsub_P0990.
* 5,10-Methylenetetrahydromethanopterin <=> 5-Methyl-5,6,7,8-tetrahydromethanopterin. 5,10-Methylenetetrahydromethanopterin + Reduced coenzyme F420 <=> 5-Methyl-5,6,7,8-tetrahydromethanopterin + Coenzyme F420 (R04464, EC 1.5.98.2). Catalysed by 5,10-methylenetetrahydromethanopterin reductase: Pelsub_P1656, Pelsub_P1764.
* Coenzyme M 7-mercaptoheptanoylthreonine-phosphate heterodisulfide <=> Coenzyme B + Coenzyme M. Coenzyme B + Coenzyme M + 2 Oxidized ferredoxin <=> Coenzyme M 7-mercaptoheptanoylthreonine-phosphate heterodisulfide + 2 Reduced ferredoxin + 2 H+ (R11931, EC 1.8.7.3). Catalysed by heterodisulfide reductase subunit A2: Pelsub_P0984; heterodisulfide reductase subunit C2: Pelsub_P0985.
* Coenzyme M 7-mercaptoheptanoylthreonine-phosphate heterodisulfide <=> Coenzyme B + Coenzyme M. Coenzyme B + Coenzyme M + 2 Coenzyme F420 + 2 Reduced ferredoxin + 2 H+ <=> Coenzyme M 7-mercaptoheptanoylthreonine-phosphate heterodisulfide + 2 Reduced coenzyme F420 + 2 Oxidized ferredoxin (R11928, EC 1.8.98.4). Catalysed by heterodisulfide reductase subunit A2: Pelsub_P0984; heterodisulfide reductase subunit C2: Pelsub_P0985.
* Coenzyme M 7-mercaptoheptanoylthreonine-phosphate heterodisulfide <=> Coenzyme B + Coenzyme M. Coenzyme B + Coenzyme M + 2 Reduced ferredoxin + 2 H+ <=> Coenzyme M 7-mercaptoheptanoylthreonine-phosphate heterodisulfide + 2 Oxidized ferredoxin + 2 Hydrogen (R11943, EC 1.8.98.5). Catalysed by heterodisulfide reductase subunit A2: Pelsub_P0984; heterodisulfide reductase subunit C2: Pelsub_P0985; F420-non-reducing hydrogenase large subunit: Pelsub_P0582; F420-non-reducing hydrogenase iron-sulfur subunit: Pelsub_P0986.
* Coenzyme M 7-mercaptoheptanoylthreonine-phosphate heterodisulfide <=> Coenzyme B + Coenzyme M. Coenzyme B + Coenzyme M + 2 Reduced ferredoxin + 2 CO2 + 2 H+ <=> Coenzyme M 7-mercaptoheptanoylthreonine-phosphate heterodisulfide + 2 Oxidized ferredoxin + 2 Formate (R11944, EC 1.8.98.6). Catalysed by formate dehydrogenase (coenzyme F420) beta subunit: Pelsub_P0987; heterodisulfide reductase subunit A2: Pelsub_P0984; heterodisulfide reductase subunit C2: Pelsub_P0985; F420-non-reducing hydrogenase iron-sulfur subunit: Pelsub_P0986.
* Indoleglycerol phosphate <=> Indole. Indoleglycerol phosphate <=> Indole + D-Glyceraldehyde 3-phosphate (R02340, EC 4.2.1.20). Catalysed by tryptophan synthase alpha chain: Pelsub_P2146, Pelsub_P2147; tryptophan synthase beta chain: Pelsub_P2148; tryptophan synthase beta chain: Pelsub_P1876.
* 2-Dehydropantoate <=> (R)-Pantoate. (R)-Pantoate + NADP+ <=> 2-Dehydropantoate + NADPH + H+ (R02472, EC 1.1.1.169). Catalysed by 2-dehydropantoate 2-reductase: Pelsub_P1244, Pelsub_P1629.
* Acetate <=> Acetyl-CoA. ATP + Acetate + CoA <=> AMP + Diphosphate + Acetyl-CoA (R00235, EC 6.2.1.1). Catalysed by acetyl-CoA synthetase: Pelsub_P2717.
* L-Gulonate <=> L-Gulono-1,4-lactone. L-Gulono-1,4-lactone + H2O <=> L-Gulonate (R02933, EC 3.1.1.17). Catalysed by gluconolactonase: Pelsub_P1523.
* 5,10-Methylenetetrahydrofolate <=> 5-Methyltetrahydrofolate. 5-Methyltetrahydrofolate + NAD+ <=> 5,10-Methylenetetrahydrofolate + NADH + H+ (R07168, EC 1.5.1.54). Catalysed by methionine synthase / methylenetetrahydrofolate reductase (NADH): Pelsub_P2628.
* Thiamin monophosphate <=> Thiamine. Thiamin monophosphate + H2O <=> Thiamine + Orthophosphate (R02135, EC 3.1.3.100). Catalysed by ribosome biogenesis GTPase / thiamine phosphate phosphatase: Pelsub_P0565.
* Thiamine <=> Thiamin diphosphate. ATP + Thiamine <=> AMP + Thiamin diphosphate (R00619, EC 2.7.6.2). Catalysed by thiamine pyrophosphokinase: Pelsub_P2641.
* UDP-N-acetyl-alpha-D-glucosamine <=> UDP-2-acetamido-2,6-dideoxy-beta-L-arabino-hexos-4-ulose. UDP-N-acetyl-alpha-D-glucosamine <=> UDP-2-acetamido-2,6-dideoxy-beta-L-arabino-hexos-4-ulose + H2O (R09697, EC 4.2.1.115). Catalysed by UDP-N-acetylglucosamine 4,6-dehydratase: Pelsub_P2668.
* 2-trans,6-trans-Farnesal <=> Farnesoic acid. 2-trans,6-trans-Farnesal + NAD+ + H2O <=> Farnesoic acid + NADH + H+ (R08146, EC 1.2.1.3). Catalysed by aldehyde dehydrogenase (NAD+): Pelsub_P2606.
* 5,6-Dihydrouracil <=> 3-Ureidopropionate. 5,6-Dihydrouracil + H2O <=> 3-Ureidopropionate (R02269, EC 3.5.2.2). Catalysed by dihydropyrimidinase: Pelsub_P1654, Pelsub_P2187.
* (R)-5,6-Dihydrothymine <=> (R)-3-Ureidoisobutyrate. (R)-5,6-Dihydrothymine + H2O <=> (R)-3-Ureidoisobutyrate (R03055, EC 3.5.2.2). Catalysed by dihydropyrimidinase: Pelsub_P1654, Pelsub_P2187.
* Carbamoyl phosphate <=> N-Carbamoyl-L-aspartate. Carbamoyl phosphate + L-Aspartate <=> Orthophosphate + N-Carbamoyl-L-aspartate (R01397, EC 2.1.3.2). Catalysed by aspartate carbamoyltransferase catalytic subunit: Pelsub_P2198, Pelsub_P2399.
* N-Carbamoyl-L-aspartate <=> (S)-Dihydroorotate. (S)-Dihydroorotate + H2O <=> N-Carbamoyl-L-aspartate (R01993, EC 3.5.2.3). Catalysed by dihydroorotase: Pelsub_P1890, Pelsub_P2400.
* (S)-Dihydroorotate <=> Orotate. (S)-Dihydroorotate + Fumarate <=> Orotate + Succinate (R01867, EC 1.3.98.1). Catalysed by dihydroorotate dehydrogenase (fumarate): Pelsub_P0691.
* (S)-Dihydroorotate <=> Orotate. (S)-Dihydroorotate + NAD+ <=> Orotate + H+ + NADH (R01869, EC 1.3.1.14). Catalysed by dihydroorotate dehydrogenase electron transfer subunit: Pelsub_P2396; dihydroorotate dehydrogenase (NAD+) catalytic subunit: Pelsub_P2397.
* Orotate + 5-Phospho-alpha-D-ribose 1-diphosphate <=> Orotidine 5'-phosphate. Orotidine 5'-phosphate + Diphosphate <=> Orotate + 5-Phospho-alpha-D-ribose 1-diphosphate (R01870, EC 2.4.2.10). Catalysed by uridine monophosphate synthetase: Pelsub_P2398.
* Orotidine 5'-phosphate <=> UMP. Orotidine 5'-phosphate <=> UMP + CO2 (R00965, EC 4.1.1.23). Catalysed by uridine monophosphate synthetase: Pelsub_P2398.
* Pimeloyl-[acyl-carrier protein] <=> 8-Amino-7-oxononanoate. Pimeloyl-[acyl-carrier protein] + L-Alanine <=> 8-Amino-7-oxononanoate + Acyl-carrier protein + CO2 (R10124, EC 2.3.1.47). Catalysed by 8-amino-7-oxononanoate synthase: Pelsub_P1940.
* Pimeloyl-CoA <=> 8-Amino-7-oxononanoate. Pimeloyl-CoA + L-Alanine <=> 8-Amino-7-oxononanoate + CoA + CO2 (R03210, EC 2.3.1.47). Catalysed by 8-amino-7-oxononanoate synthase: Pelsub_P1940.
* dTMP <=> dTDP. ATP + dTMP <=> ADP + dTDP (R02094, EC 2.7.4.9). Catalysed by dTMP kinase: Pelsub_P0263, Pelsub_P1303, Pelsub_P1304.
* dTDP <=> dTTP. ATP + dTDP <=> ADP + dTTP (R02093, EC 2.7.4.6). Catalysed by nucleoside-diphosphate kinase: Pelsub_P1692.
* N-Acetyl-D-mannosamine 6-phosphate <=> N-Acetylneuraminate 9-phosphate. N-Acetylneuraminate 9-phosphate + Orthophosphate <=> N-Acetyl-D-mannosamine 6-phosphate + Phosphoenolpyruvate + H2O (R04435, EC 2.5.1.56). Catalysed by N-acetylneuraminate synthase: Pelsub_P2657.
* 6-Amino-6-deoxyfutalosine <=> Futalosine. 6-Amino-6-deoxyfutalosine + H2O <=> Futalosine + Ammonia (R10695, EC 3.5.4.40). Catalysed by aminodeoxyfutalosine deaminase: Pelsub_P2918.
* N-(5-Phospho-D-ribosyl)anthranilate <=> 1-(2-Carboxyphenylamino)-1-deoxy-D-ribulose 5-phosphate (R03509, EC 5.3.1.24). Catalysed by phosphoribosylanthranilate isomerase: Pelsub_P0745.
* Indoleglycerol phosphate <=> L-Tryptophan. L-Serine + Indoleglycerol phosphate <=> L-Tryptophan + D-Glyceraldehyde 3-phosphate + H2O (R02722, EC 4.2.1.20). Catalysed by tryptophan synthase alpha chain: Pelsub_P2146, Pelsub_P2147; tryptophan synthase beta chain: Pelsub_P2148; tryptophan synthase beta chain: Pelsub_P1876.
* (2R)-O-Phospho-3-sulfolactate <=> (2R)-3-Sulfolactate. (2R)-O-Phospho-3-sulfolactate + H2O <=> (2R)-3-Sulfolactate + Orthophosphate (R05789, EC 3.1.3.71). Catalysed by 2-phosphosulfolactate phosphatase: Pelsub_P2728.
* N-Acetylornithine <=> L-Ornithine. N-Acetylornithine + H2O <=> Acetate + L-Ornithine (R00669, EC 3.5.1.16). Catalysed by acetylornithine deacetylase: Pelsub_P0608, Pelsub_P0609.
* D-Glyceraldehyde <=> D-Glycerate. D-Glyceraldehyde + H2O + Oxidized ferredoxin <=> D-Glycerate + H+ + Reduced ferredoxin (R08571, EC 1.2.7.5). Catalysed by aldehyde:ferredoxin oxidoreductase: Pelsub_P0981, Pelsub_P2251.
* 3-Dehydrosphinganine <=> Sphinganine. Sphinganine + NADP+ <=> 3-Dehydrosphinganine + NADPH + H+ (R02978, EC 1.1.1.102). Catalysed by 3-dehydrosphinganine reductase: Pelsub_P1808.
* Ascorbate <=> L-Ascorbate 6-phosphate. Protein N(pi)-phospho-L-histidine + Ascorbate <=> Protein histidine + L-Ascorbate 6-phosphate (R07671, EC 2.7.1.194). Catalysed by ascorbate PTS system EIIA or EIIAB component: Pelsub_P0590, Pelsub_P1616, Pelsub_P2302; ascorbate PTS system EIIB component: Pelsub_P0587, Pelsub_P1114, Pelsub_P1617, Pelsub_P2301; ascorbate PTS system EIIC component: Pelsub_P1114, Pelsub_P0586, Pelsub_P1618, Pelsub_P2300.
* L-Ribulose 5-phosphate <=> D-Xylulose 5-phosphate (R05850, EC 5.1.3.4). Catalysed by L-ribulose-5-phosphate 4-epimerase: Pelsub_P0686, Pelsub_P0976, Pelsub_P2249, Pelsub_P2854.
* Methylamine <=> 2-(Methylthio)ethanesulfonate. Methylamine + Coenzyme M <=> Ammonia + 2-(Methylthio)ethanesulfonate (R09998, EC 2.1.1.248). Catalysed by methylamine---corrinoid protein Co-methyltransferase: Pelsub_P2997.
* 3-Aminopropanal <=> beta-Alanine. 3-Aminopropanal + NAD+ + H2O <=> beta-Alanine + NADH + H+ (R00904, EC 1.2.1.3). Catalysed by aldehyde dehydrogenase (NAD+): Pelsub_P2606.
* CDP-3,6-dideoxy-D-glucose <=> CDP-3,6-dideoxy-D-mannose (R04266, EC 5.1.3.10). Catalysed by CDP-paratose 2-epimerase: Pelsub_P1573.
* 1D-myo-Inositol 3-phosphate <=> myo-Inositol. 1D-myo-Inositol 3-phosphate + H2O <=> myo-Inositol + Orthophosphate (R01187, EC 3.1.3.25). Catalysed by myo-inositol-1(or 4)-monophosphatase: Pelsub_P0296.
* N4-Acetylaminobutanal <=> 4-Acetamidobutanoate. N4-Acetylaminobutanal + NAD+ + H2O <=> 4-Acetamidobutanoate + NADH + H+ (R05050, EC 1.2.1.3). Catalysed by aldehyde dehydrogenase (NAD+): Pelsub_P2606.
* D-Ribulose 5-phosphate <=> D-Arabinose 5-phosphate. D-Arabinose 5-phosphate <=> D-Ribulose 5-phosphate (R01530, EC 5.3.1.13). Catalysed by arabinose-5-phosphate isomerase: Pelsub_P2382.
* UDP-alpha-D-galactose <=> UDP-glucose. UDP-glucose <=> UDP-alpha-D-galactose (R00291, EC 5.1.3.2). Catalysed by UDP-glucose 4-epimerase: Pelsub_P0281, Pelsub_P0351, Pelsub_P2676.
* 2-Oxo-2,3-dihydrofuran-5-acetate <=> 3-Oxoadipate. 2-Oxo-2,3-dihydrofuran-5-acetate + H2O <=> 3-Oxoadipate (R02991, EC 3.1.1.24). Catalysed by 3-oxoadipate enol-lactonase: Pelsub_P2926.
* 1-Acyl-sn-glycerol 3-phosphate <=> Phosphatidate. Phosphatidate + CoA <=> 1-Acyl-sn-glycerol 3-phosphate + Acyl-CoA (R02241, EC 2.3.1.51). Catalysed by 1-acyl-sn-glycerol-3-phosphate acyltransferase: Pelsub_P0266, Pelsub_P1161, Pelsub_P1542.
* dTDP-4-dehydro-beta-L-rhamnose <=> dTDP-L-rhamnose. dTDP-L-rhamnose + NADP+ <=> dTDP-4-dehydro-beta-L-rhamnose + NADPH + H+ (R02777, EC 1.1.1.133). Catalysed by dTDP-4-dehydrorhamnose reductase: Pelsub_P0240, Pelsub_P2667.
* 2,5-Dioxopentanoate <=> 2-Oxoglutarate. 2,5-Dioxopentanoate + NADP+ + H2O <=> 2-Oxoglutarate + NADPH + H+ (R00264, EC 1.2.1.3). Catalysed by aldehyde dehydrogenase (NAD+): Pelsub_P2606.
* N-Acetylmuramic acid 6-phosphate <=> N-Acetylmuramate. N-Acetylmuramic acid 6-phosphate + H2O <=> N-Acetylmuramate + Orthophosphate (R11785, EC 3.1.3.105). Catalysed by N-acetyl-D-muramate 6-phosphate phosphatase: Pelsub_P0108.
* 3-Phospho-D-glycerate <=> 3-Phosphonooxypyruvate. 3-Phospho-D-glycerate + NAD+ <=> 3-Phosphonooxypyruvate + NADH + H+ (R01513, EC 1.1.1.95). Catalysed by D-3-phosphoglycerate dehydrogenase / 2-oxoglutarate reductase: Pelsub_P0993, Pelsub_P2682.
* Phosphatidate <=> CDP-diacylglycerol. CTP + Phosphatidate <=> Diphosphate + CDP-diacylglycerol (R01799, EC 2.7.7.41). Catalysed by phosphatidate cytidylyltransferase: Pelsub_P0064.
* L-Ornithine <=> D-Ornithine (R00672, EC 5.1.1.10). Catalysed by amino-acid racemase: Pelsub_P0475.
* L-Arogenate <=> L-Phenylalanine. L-Arogenate <=> L-Phenylalanine + H2O + CO2 (R00691, EC 4.2.1.51). Catalysed by prephenate dehydratase: Pelsub_P1217.
* N-Acetyl-D-mannosamine <=> N-Acetylneuraminate. N-Acetylneuraminate + Orthophosphate <=> N-Acetyl-D-mannosamine + Phosphoenolpyruvate + H2O (R01804, EC 2.5.1.56). Catalysed by N-acetylneuraminate synthase: Pelsub_P2657.
* L-Glutamate 5-semialdehyde <=> L-Glutamate. L-Glutamate 5-semialdehyde + NADP+ + H2O <=> L-Glutamate + NADPH + H+ (R13148, EC 1.2.1.88). Catalysed by 1-pyrroline-5-carboxylate dehydrogenase: Pelsub_P0544.
* Starch <=> D-Glucose 1-phosphate. Starch + Orthophosphate <=> Amylose + D-Glucose 1-phosphate (R02111, EC 2.4.1.1). Catalysed by glycogen phosphorylase: Pelsub_P0516; 4-alpha-glucanotransferase: Pelsub_P1982.
* Ubiquinone + NADH + H+ => Ubiquinol + NAD+. Ubiquinone + NADH + H+ + 4 H+ <=> Ubiquinol + NAD+ + 4 H+ (R11945, EC 7.1.1.2). Catalysed by NADH-quinone oxidoreductase subunit E: Pelsub_P1916; NADH-quinone oxidoreductase subunit N: Pelsub_P2184.
* D-Ribose 5-phosphate <=> 5-Phospho-alpha-D-ribose 1-diphosphate. ATP + D-Ribose 5-phosphate <=> AMP + 5-Phospho-alpha-D-ribose 1-diphosphate (R01049, EC 2.7.6.1). Catalysed by ribose-phosphate pyrophosphokinase: Pelsub_P0522.
* D-Ribose 5-phosphate + D-Glyceraldehyde 3-phosphate + L-Glutamine <=> Pyridoxal phosphate. D-Ribose 5-phosphate + D-Glyceraldehyde 3-phosphate + L-Glutamine <=> Pyridoxal phosphate + L-Glutamate + 3 H2O + Orthophosphate (R10089, EC 4.3.3.6). Catalysed by pyridoxal 5'-phosphate synthase pdxS subunit: Pelsub_P0259; pyridoxal 5'-phosphate synthase pdxT subunit: Pelsub_P0260.
* 2-Oxoadipate <=> Glutaryl-CoA. 2-Oxoadipate + CoA + NAD+ <=> Glutaryl-CoA + CO2 + NADH + H+ (R01933, EC 1.2.1.-). Catalysed by dihydrolipoyl dehydrogenase: Pelsub_P0052, Pelsub_P0152, Pelsub_P0235.
* Glucosyl-4,4'-diaponeurosporenoate <=> Staphyloxanthin (R07656, EC 2.3.1.-). Catalysed by glycosyl-4,4'-diaponeurosporenoate acyltransferase: Pelsub_P0872.
* 6-Deoxy-6-sulfo-D-fructose <=> 6-Deoxy-6-sulfo-D-fructose 1-phosphate. ATP + 6-Deoxy-6-sulfo-D-fructose <=> ADP + 6-Deoxy-6-sulfo-D-fructose 1-phosphate (R10970, EC 2.7.1.184). Catalysed by sulfofructose kinase: Pelsub_P1896.
* 3-Oxostearoyl-[acp] <=> (3R)-3-Hydroxyoctadecanoyl-[acyl-carrier protein]. 3-Oxostearoyl-[acp] + NADPH + H+ <=> (3R)-3-Hydroxyoctadecanoyl-[acyl-carrier protein] + NADP+ (R07763, EC 1.1.1.100). Catalysed by 3-oxoacyl-[acyl-carrier protein] reductase: Pelsub_P0307, Pelsub_P0924, Pelsub_P0956, Pelsub_P1799, Pelsub_P2505.
* Octanoic acid <=> [Lipoyl-carrier protein E2]-N6-octanoyl-L-lysine. ATP + Octanoic acid + Lipoyl-carrier protein E2 <=> [Lipoyl-carrier protein E2]-N6-octanoyl-L-lysine + AMP + Diphosphate (R12429, EC 6.3.1.20). Catalysed by lipoate---protein ligase: Pelsub_P1938.
* CoA <=> Acyl-carrier protein. CoA + Apo-[acyl-carrier protein] <=> Adenosine 3',5'-bisphosphate + Acyl-carrier protein (R01625, EC 2.7.8.7). Catalysed by holo-[acyl-carrier protein] synthase: Pelsub_P0058.
* L-Glutamate <=> L-Glutamine. L-Glutamine + H2O <=> L-Glutamate + Ammonia (R00256, EC 6.3.5.5). Catalysed by carbamoyl-phosphate synthase large subunit: Pelsub_P0440; carbamoyl-phosphate synthase small subunit: Pelsub_P0439.
* L-Glutamate <=> D-Glutamate (R00260, EC 5.1.1.3). Catalysed by glutamate racemase: Pelsub_P0038.
* 2-Oxoglutarate <=> L-Glutamate. 2 L-Glutamate + NADP+ <=> L-Glutamine + 2-Oxoglutarate + NADPH + H+ (R00114, EC 1.4.1.13). Catalysed by glutamate synthase (NADPH) large chain: Pelsub_P1877; glutamate synthase (NADPH) small chain: Pelsub_P2795.
* L-Glutamate <=> (S)-1-Pyrroline-5-carboxylate. (S)-1-Pyrroline-5-carboxylate + NAD+ + 2 H2O <=> L-Glutamate + NADH + H+ (R00707, EC 1.2.1.88). Catalysed by 1-pyrroline-5-carboxylate dehydrogenase: Pelsub_P0544.
* 2-Oxoglutarate <=> L-Glutamate. L-Glutamate + NAD+ + H2O <=> 2-Oxoglutarate + Ammonia + NADH + H+ (R00243, EC 1.4.1.2). Catalysed by glutamate dehydrogenase: Pelsub_P0254, Pelsub_P0735.
* (4R)-4-Hydroxy-2-oxoglutarate <=> L-erythro-4-Hydroxyglutamate. L-erythro-4-Hydroxyglutamate + 2-Oxoglutarate <=> (4R)-4-Hydroxy-2-oxoglutarate + L-Glutamate (R05052, EC 2.6.1.1). Catalysed by aspartate aminotransferase: Pelsub_P1216.
* L-erythro-4-Hydroxyglutamate <=> L-1-Pyrroline-3-hydroxy-5-carboxylate. L-1-Pyrroline-3-hydroxy-5-carboxylate + NAD+ + 2 H2O <=> L-erythro-4-Hydroxyglutamate + NADH + H+ (R04444, EC 1.2.1.88). Catalysed by 1-pyrroline-5-carboxylate dehydrogenase: Pelsub_P0544.
* L-erythro-4-Hydroxyglutamate <=> L-1-Pyrroline-3-hydroxy-5-carboxylate. L-1-Pyrroline-3-hydroxy-5-carboxylate + NADP+ + 2 H2O <=> L-erythro-4-Hydroxyglutamate + NADPH + H+ (R04445, EC 1.2.1.88). Catalysed by 1-pyrroline-5-carboxylate dehydrogenase: Pelsub_P0544.
* L-erythro-4-Hydroxyglutamate <=> L-4-Hydroxyglutamate semialdehyde. L-erythro-4-Hydroxyglutamate + NADH + H+ <=> L-4-Hydroxyglutamate semialdehyde + NAD+ + H2O (R05051, EC 1.2.1.88). Catalysed by 1-pyrroline-5-carboxylate dehydrogenase: Pelsub_P0544.
* Glycine <=> L-2-Amino-3-oxobutanoic acid. Acetyl-CoA + Glycine <=> CoA + L-2-Amino-3-oxobutanoic acid (R00371, EC 2.3.1.29). Catalysed by glycine C-acetyltransferase: Pelsub_P2645.
* Glycine <=> L-Threonine. L-Threonine <=> Glycine + Acetaldehyde (R00751, EC 4.1.2.48). Catalysed by threonine aldolase: Pelsub_P1413.
* Ammonia <=> Carbamoyl phosphate. ATP + Ammonia + HCO3- <=> ADP + Carbamoyl phosphate + H2O (R00150, EC 2.7.2.2). Catalysed by carbamate kinase: Pelsub_P2196.
* Acetate <=> Acetyl-CoA. ATP + Acetate + CoA <=> ADP + Acetyl-CoA + Orthophosphate (R00229, EC 6.2.1.13). Catalysed by acetate---CoA ligase (ADP-forming): Pelsub_P1638, Pelsub_P1842.
* Acetate <=> Acetyl adenylate. ATP + Acetate <=> Diphosphate + Acetyl adenylate (R00316, EC 6.2.1.1). Catalysed by acetyl-CoA synthetase: Pelsub_P2717.
* Acetyl adenylate <=> Acetyl-CoA. Acetyl adenylate + CoA <=> AMP + Acetyl-CoA (R00236, EC 6.2.1.1). Catalysed by acetyl-CoA synthetase: Pelsub_P2717.
* Acetaldehyde <=> Acetate. Acetaldehyde + NAD+ + H2O <=> Acetate + NADH + H+ (R00710, EC 1.2.1.3). Catalysed by aldehyde dehydrogenase (NAD+): Pelsub_P2606.
* (S)-Lactate <=> (R)-Lactate (R01450, EC 5.1.2.1). Catalysed by lactate racemase: Pelsub_P0895, Pelsub_P1751.
* Acetyl phosphate <=> Acetate. Acetyl phosphate + H2O <=> Acetate + Orthophosphate (R00317, EC 3.6.1.7). Catalysed by acylphosphatase: Pelsub_P2028.
* Pyruvate <=> (S)-Lactate. (S)-Lactate + NAD+ <=> Pyruvate + NADH + H+ (R00703, EC 1.1.1.27). Catalysed by L-lactate dehydrogenase: Pelsub_P0911.
* Pyruvate <=> L-Cysteine. L-Cysteine + H2O <=> Hydrogen sulfide + Pyruvate + Ammonia (R00782, EC 4.4.1.13). Catalysed by cysteine-S-conjugate beta-lyase: Pelsub_P1400.
* L-Cystine <=> Thiocysteine. L-Cystine + H2O <=> Pyruvate + Ammonia + Thiocysteine (R02408, EC 4.4.1.13). Catalysed by cysteine-S-conjugate beta-lyase: Pelsub_P1400.
* L-Cysteate <=> 3-Sulfopyruvate. L-Cysteate + 2-Oxoglutarate <=> 3-Sulfopyruvate + L-Glutamate (R02433, EC 2.6.1.1). Catalysed by aspartate aminotransferase: Pelsub_P1216.
* D-Alanine <=> D-Alanyl-D-alanine. ATP + 2 D-Alanine <=> ADP + Orthophosphate + D-Alanyl-D-alanine (R01150, EC 6.3.2.4). Catalysed by D-alanine-D-alanine ligase: Pelsub_P0177, Pelsub_P0667, Pelsub_P1331, Pelsub_P1641.
* L-Cysteine <=> D-Cysteine (R00903, EC 5.1.1.10). Catalysed by amino-acid racemase: Pelsub_P0475.
* 3-Sulfinylpyruvate <=> 3-Sulfino-L-alanine. 3-Sulfino-L-alanine + 2-Oxoglutarate <=> 3-Sulfinylpyruvate + L-Glutamate (R02619, EC 2.6.1.1). Catalysed by aspartate aminotransferase: Pelsub_P1216.

The pathway described above: Metabolic pathways - Pelolinea submarina
KEGG pathway psub01100
